Clostridioides difficile 630_GCF_000009205.2.seed (wupeng1998/PEAR): biotin biosynthesis I
Organism: Clostridioides difficile 630
10 reactions and 5 genes.
The model file names no subsystems; reactions are grouped by the subsystem or pathway that their identifiers have in BiGG, VMH, KEGG or MetaCyc, so a group may be only a fragment of its pathway.

- 2 S-Adenosyl-L-methionine + L-Cysteine + Dethiobiotin → L-Alanine + 2 L-Methionine + BIOT + 2 5'-Deoxyadenosine in the cytosol. biotin synthase (EC 2.8.1.6), encoded by WP_009895370.1.
- S-Adenosyl-L-methionine + Malonyl-acyl-carrierprotein- → S-Adenosyl-homocysteine + Malonyl-acp-methyl-ester in the cytosol. rxn41452_c0 (EC 2.1.1.197), no gene assigned.
- Malonyl-acyl-carrierprotein- + Malonyl-acp-methyl-ester ⇌ CO2 + ACP + 3-Ketoglutaryl-ACP-methyl-ester in the cytosol. 3-oxo-glutaryl-[acp] methyl ester synthase, encoded by WP_003438103.1.
- NADPH + H+ + 3-Ketoglutaryl-ACP-methyl-ester ⇌ NADP + 3-Hydroxyglutaryl-ACP-methyl-ester in the cytosol. 3-oxo-glutaryl-[acp] methyl ester reductase (EC 1.1.1.100), encoded by fabG [WP_003428442.1].
- 3-Hydroxyglutaryl-ACP-methyl-ester → H2O + Enoylglutaryl-ACP-methyl-esters in the cytosol. RXN-11477 (EC 4.2.1.59), encoded by WP_003420731.1.
- NADPH + H+ + Enoylglutaryl-ACP-methyl-esters → Glutaryl-ACP-methyl-esters + NADP in the cytosol. RXN-11478 (EC 1.3.1.10), no gene assigned.
- Malonyl-acyl-carrierprotein- + Glutaryl-ACP-methyl-esters → CO2 + ACP + 3-Ketopimeloyl-ACP-methyl-esters in the cytosol. RXN-11479 (EC 2.3.1.41), no gene assigned.
- NADPH + H+ + 3-Ketopimeloyl-ACP-methyl-esters ⇌ NADP + 3-hydroxypimeloyl-ACP-methyl-esters in the cytosol. 3-oxo-pimeloyl-[acp] methyl ester reductase (EC 1.1.1.100), encoded by fabG [WP_003428442.1].
- 3-hydroxypimeloyl-ACP-methyl-esters → H2O + Enoylpimeloyl-ACP-methyl-esters in the cytosol. RXN-11481 (EC 4.2.1.59), encoded by WP_003420731.1.
- NADPH + H+ + Enoylpimeloyl-ACP-methyl-esters ⇌ NADP + O-[S-(6-methoxycarbonylhexanoyl)pantetheine-4'-phosphoryl]-L-serine(1-) residue in the cytosol. RXN-11482 (EC 1.3.1.10), encoded by fabK [WP_003419125.1].

Genes: fabG, fabK, WP_003420731.1, WP_003438103.1, WP_009895370.1